Histidine metabolism in an organism or community that the file does not name
Subsystem of B_uniformis_HM_716 (behzadk/ParaGEM), a genome-scale metabolic model of an organism or community that the file does not name. It holds 15 reactions and 14 genes.
The model file names no subsystems; reactions are grouped by the subsystem or pathway that their identifiers have in BiGG, VMH, KEGG or MetaCyc, so a group may be only a fragment of its pathway.

reaction | equation | compartment | EC | gene rule | PMID
Allantoate amidinohydrolase  reversible | Allantoate + H2O ⇌ (-)-Ureidoglycolate + Urea | cytosol | 3.5.3.4 | - | -
N-Formyl-L-glutamate amidohydrolase | H2O + N-Formyl-L-glutamate → Formate + L-Glutamate + 2 H+ | cytosol | 3.5.1.68 | - | -
Histidinol-phosphate transaminase | L-Glutamate + 3-(Imidazol-4-yl)-2-oxopropyl phosphate → 2-Oxoglutarate + L-Histidinol phosphate | cytosol | 2.6.1.9 | EIY75169_1 or EIY82917_1 | -
Histidinol-phosphatase | H2O + L-Histidinol phosphate → L-Histidinol + Phosphate | cytosol | 3.1.3.15 | EIY75703_1 or EIY77869_1 or EIY82918_1 | -
Histidinol dehydrogenase | H2O + L-Histidinol + 2 Nicotinamide adenine dinucleotide → 3 H+ + L-Histidine + 2 Nicotinamide adenine dinucleotide - reduced | cytosol | 1.1.1.23 | EIY82916_1 | -
Histidase r | L-Histidine → Ammonium + Urocanate | cytosol | 4.3.1.3 | EIY73985_1 | -
Urocanase | H2O + Urocanate → 4-Imidazolone-5-propanoate | cytosol | 4.2.1.49 | EIY73981_1 | -
Imidazolonepropionase | H2O + 4-Imidazolone-5-propanoate → H+ + N-Formimidoyl-L-glutamate | cytosol | 3.5.2.7 | EIY73983_1 | -
Phosphoribosylpyrophosphate synthetase | ATP + Alpha-D-Ribose 5-phosphate ⇌ AMP + H+ + 5-Phospho-alpha-D-ribose 1-diphosphate | cytosol | 2.7.6.1 | EIY80050_1 | -
ATP phosphoribosyltransferase | ATP + 5-Phospho-alpha-D-ribose 1-diphosphate → Diphosphate + 1-(5-Phosphoribosyl)-ATP | cytosol | 2.4.2.17 | EIY82915_1 | -
Phosphoribosyl-ATP pyrophosphatase | H2O + 1-(5-Phosphoribosyl)-ATP → H+ + Diphosphate + 1-(5-Phosphoribosyl)-AMP | cytosol | 3.6.1.31 | EIY82294_1 or EIY82916_1 | -
Phosphoribosyl-AMP cyclohydrolase | H2O + 1-(5-Phosphoribosyl)-AMP → 1-(5-Phosphoribosyl)-5-[(5-phosphoribosylamino)methylideneamino]imidazole-4-carboxamide | cytosol | 3.5.4.19 | EIY82294_1 or EIY82916_1 | -
1-(5-phosphoribosyl)-5-[(5-phosphoribosylamino)methylideneamino)imidazole-4-carboxamide isomerase | 1-(5-Phosphoribosyl)-5-[(5-phosphoribosylamino)methylideneamino]imidazole-4-carboxamide ⇌ 5-[(5-phospho-1-deoxyribulos-1-ylamino)methylideneamino]-1-(5-phosphoribosyl)imidazole-4-carboxamide | cytosol | 5.3.1.16 | EIY82292_1 | -
Imidazole-glycerol-3-phosphate synthase | L-Glutamine + 5-[(5-phospho-1-deoxyribulos-1-ylamino)methylideneamino]-1-(5-phosphoribosyl)imidazole-4-carboxamide → 5-Amino-1-(5-Phospho-D-ribosyl)imidazole-4-carboxamide + D-erythro-1-(Imidazol-4-yl)glycerol 3-phosphate + L-Glutamate + H+ | cytosol | 4.1.3.- | EIY82293_1 | -
Imidazoleglycerol-phosphate dehydratase | D-erythro-1-(Imidazol-4-yl)glycerol 3-phosphate → H2O + 3-(Imidazol-4-yl)-2-oxopropyl phosphate | cytosol | 4.2.1.19 | EIY82918_1 | -

Genes: EIY82915_1, EIY73985_1, EIY82916_1, EIY75703_1, EIY77869_1, EIY82918_1, EIY75169_1, EIY82917_1, EIY82293_1, EIY73983_1, EIY82294_1, EIY82292_1, EIY80050_1, EIY73981_1